A KEGG organism pathway
Organism: Marinomonas sp. THO17 (Prokaryotes > Bacteria > other Gammaproteobacteria > Marinomonas)
Projected from a reference pathway through KEGG orthologs, so not all of it need apply to this organism.
Only part of this genome's gene assignments is listed here.

[Reaction sequence 1]
1. D-Fructose 6-phosphate + D-Glyceraldehyde 3-phosphate <=> D-Erythrose 4-phosphate + D-Xylulose 5-phosphate (R01067, EC 2.2.1.1). Catalysed by transketolase: tkt (THO17_24150).
2. D-Erythrose 4-phosphate + D-Fructose 6-phosphate <=> Sedoheptulose 7-phosphate + D-Glyceraldehyde 3-phosphate. Sedoheptulose 7-phosphate + D-Glyceraldehyde 3-phosphate <=> D-Erythrose 4-phosphate + D-Fructose 6-phosphate (R08575, EC 2.2.1.2). Catalysed by transaldolase: tal (THO17_06820).
3. Sedoheptulose 7-phosphate + D-Glyceraldehyde 3-phosphate <=> D-Ribose 5-phosphate + D-Xylulose 5-phosphate (R01641, EC 2.2.1.1). Catalysed by transketolase: tkt.
4. D-Xylulose 5-phosphate <=> D-Ribulose 5-phosphate. D-Ribulose 5-phosphate <=> D-Xylulose 5-phosphate (R01529, EC 5.1.3.1). Catalysed by ribulose-phosphate 3-epimerase: rpe (THO17_29940).
5. D-Ribulose 5-phosphate <=> D-Ribose 5-phosphate. D-Ribose 5-phosphate <=> D-Ribulose 5-phosphate (R01056, EC 5.3.1.6). Catalysed by ribose 5-phosphate isomerase A: rpiA (THO17_25220).

[Reaction sequence 2 (genes listed for only part of it)]
1. beta-D-Glucose 6-phosphate => D-Glucono-1,5-lactone 6-phosphate. beta-D-Glucose 6-phosphate + NADP+ <=> D-Glucono-1,5-lactone 6-phosphate + NADPH + H+ (R02736, EC 1.1.1.363, 1.1.1.49). Catalysed by glucose-6-phosphate 1-dehydrogenase: zwf (THO17_29750). Alternatively: beta-D-Glucose 6-phosphate + NAD+ <=> D-Glucono-1,5-lactone 6-phosphate + NADH + H+ (R10907, EC 1.1.1.363). Catalysed by glucose-6-phosphate 1-dehydrogenase: zwf.
2. D-Glucono-1,5-lactone 6-phosphate => 6-Phospho-D-gluconate. Reaction R02035.
3. 6-Phospho-D-gluconate => D-Ribulose 5-phosphate. 6-Phospho-D-gluconate + NADP+ <=> D-Ribulose 5-phosphate + CO2 + NADPH + H+ (R01528, EC 1.1.1.44). Catalysed by 6-phosphogluconate dehydrogenase: gndA (THO17_15380). Alternatively: 6-Phospho-D-gluconate + NAD+ <=> D-Ribulose 5-phosphate + CO2 + NADH + H+ (R10221, EC 1.1.1.343). Catalysed by 6-phosphogluconate dehydrogenase: gndA.
4. D-Ribulose 5-phosphate <=> D-Xylulose 5-phosphate. Reaction R01529 (rpe), as in step 4 of reaction sequence 1.
5. From the product of step 3: D-Ribulose 5-phosphate <=> D-Ribose 5-phosphate. Reaction R01056 (rpiA), as in step 5 of reaction sequence 1.
6. D-Ribose 5-phosphate + D-Xylulose 5-phosphate <=> Sedoheptulose 7-phosphate + D-Glyceraldehyde 3-phosphate. Reaction R01641 (tkt), as in step 3 of reaction sequence 1.
7. Sedoheptulose 7-phosphate + D-Glyceraldehyde 3-phosphate <=> D-Erythrose 4-phosphate + D-Fructose 6-phosphate. Reaction R08575 (tal), as in step 2 of reaction sequence 1.
8. D-Erythrose 4-phosphate + D-Xylulose 5-phosphate <=> D-Fructose 6-phosphate + D-Glyceraldehyde 3-phosphate. Reaction R01067 (tkt), as in step 1 of reaction sequence 1.
9. D-Fructose 6-phosphate <=> alpha-D-Glucose 6-phosphate. alpha-D-Glucose 6-phosphate <=> D-Fructose 6-phosphate (R13199, EC 5.3.1.9). Catalysed by glucose-6-phosphate isomerase: pgi (THO17_19980).
10. alpha-D-Glucose 6-phosphate <=> beta-D-Glucose 6-phosphate (R02739, EC 5.3.1.9). Catalysed by glucose-6-phosphate isomerase: pgi.

[Further reactions]
D-Fructose 1,6-bisphosphate <=> D-Glyceraldehyde 3-phosphate. D-Fructose 1,6-bisphosphate <=> Glycerone phosphate + D-Glyceraldehyde 3-phosphate (R01068, EC 4.1.2.13). Catalysed by fructose-bisphosphate aldolase, class II: fba (THO17_24180).
6-Phospho-D-gluconate => 2-Dehydro-3-deoxy-6-phospho-D-gluconate. 6-Phospho-D-gluconate <=> 2-Dehydro-3-deoxy-6-phospho-D-gluconate + H2O (R02036, EC 4.2.1.12). Catalysed by phosphogluconate dehydratase: edd (THO17_30590).
alpha-D-Glucose 6-phosphate <=> beta-D-Fructose 6-phosphate (R02740, EC 5.3.1.9). Catalysed by glucose-6-phosphate isomerase: pgi.
D-Gluconic acid <=> 2-Keto-D-gluconic acid. D-Gluconic acid + NADP+ <=> 2-Keto-D-gluconic acid + NADPH + H+ (R01739, EC 1.1.1.215). Catalysed by glyoxylate/hydroxypyruvate/2-ketogluconate reductase: ghrB (THO17_28410).
alpha-D-Ribose 1-phosphate <=> D-Ribose 5-phosphate (R01057, EC 5.4.2.2). Catalysed by phosphoglucomutase: pgm (THO17_03460).

The pathway described above: Pentose phosphate pathway - Marinomonas sp. THO17
KEGG pathway math00030
Class: Metabolism > Carbohydrate metabolism

[Modules complete in this genome]
Pentose phosphate pathway, non-oxidative phase, fructose-6P => ribose-5P (M00007)
